Drug metabolism - other enzymes in Streptococcus gordonii
Subsystem of 1302.83 (emmamglass/PATHGENN), a genome-scale metabolic model of Streptococcus gordonii. It holds 9 reactions and 15 genes.
The model file names no subsystems; reactions are grouped by the subsystem or pathway that their identifiers have in BiGG, VMH, KEGG or MetaCyc, so a group may be only a fragment of its pathway.
Gene identifiers with a prefix, such as sgo:SGO_1081, appear to be sequence matches in KEGG and can belong to other species.

1. 5'-deoxy-5-fluorocytidine aminohydrolase, EC 3.5.4.5
   5'-Deoxy-5-fluorocytidine + H2O + H+ <=> Doxifluridine + NH3  (cytosol)
   Genes: sgo:SGO_1081 or fpr:FP2_09840 or sagp:V193_04415

2. 6-Methylthiopurine 5'-Monophosphate Ribonucleotide:Diphosphate Phospho-D-Ribosyltransferase, EC 2.4.2.8
   6-Methylmercaptopurine + PRPP <=> 6-Methylthioinosine-5'-monophosphate + PPi + H+  (cytosol)
   Genes: sgo:SGO_2134

3. 6-Thioinosine 5'-Monophosphate:Diphosphate Phospho-D-Ribosyltransferase, EC 2.4.2.8
   Mercaptopurine + PRPP <=> 6-Thioinosine 5'-monophosphate + PPi + H+  (cytosol)
   Genes: sgo:SGO_2134

4. 6-thioinosine 5'-monophosphate:NAD+ oxidoreductase, EC 1.1.1.205
   H2O + NAD + 6-Thioinosine 5'-monophosphate <=> 6-Thioxanthine 5'-monophosphate + NADH + H+  (cytosol)
   Genes: halp:DOS48_04445 or ppq:PPSQR21_000880 or mem:Memar_1568 or mpl:Mpal_2060 or sgo:SGO_0008

5. 6-Thioxanthine 5'-Monophosphate:L-Glutamine Amido-Ligase (Amp-Forming), EC 6.3.5.2
   6-Thioxanthine 5'-monophosphate + H2O + ATP + L-Glutamine <=> 6-Thioguanosine monophosphate + PPi + AMP + L-Glutamate + 3 H+  (cytosol)
   Genes: sgo:SGO_1261 or sgo:SGO_1120

6. 6-Thioguanosine Monophosphate:Diphosphate Phospho-D-Ribosyltransferase, EC 2.4.2.8
   Thioguanine + PRPP <=> 6-Thioguanosine monophosphate + PPi + H+  (cytosol)
   Genes: sgo:SGO_2134

7. 5-fluorouridine:phosphate alpha-D-ribosyltransferase, EC 2.4.2.3
   5-FU + Ribose 1-phosphate => 5-Fluorouridine + Phosphate  (cytosol)
   Genes: glo:Glov_2578

8. ATP:5-fluorouridine 5'-phosphotransferase, EC 2.7.1.48
   5-Fluorouridine + ATP <=> 5-Fluorouridine monophosphate + ADP + H+  (cytosol)
   Genes: ssa:SSA_0105 or sgo:SGO_0951

9. ATP:5-fluorodeoxyuridine 5'-phosphotransferase, EC 2.7.1.21
   Floxuridine + ATP <=> 5-Fluorodeoxyuridine monophosphate + ADP + H+  (cytosol)
   Genes: sgo:SGO_1155

Genes: ssa:SSA_0105, sgo:SGO_0951, sgo:SGO_1081, fpr:FP2_09840, sagp:V193_04415, sgo:SGO_2134, glo:Glov_2578, sgo:SGO_1261, sgo:SGO_1120, halp:DOS48_04445, ppq:PPSQR21_000880, mem:Memar_1568, mpl:Mpal_2060, sgo:SGO_0008, sgo:SGO_1155